One subsystem of Halo_GEM_v1.2 (Halo-GEM), a genome-scale metabolic model of an organism that the file does not name: 5 reactions and 9 genes.

- Dihydroxyacetone phosphate => Phosphate + Methylglyoxal in the cytosol. Methylglyoxal synthase (EC 4.2.3.3), encoded by TD01GL001410. Rhea 17937, 17938; KEGG R01016; MetaNetX MNXR101551.
- Reduced glutathione + Methylglyoxal => (R)-S-Lactoylglutathione in the cytosol. Lactoylglutathione lyase (EC 4.4.1.5), encoded by TD01GL000224 or TD01GL000551. Rhea 19069, 19070; KEGG R02530; MetaNetX MNXR100355.
- H2O + (R)-S-Lactoylglutathione => D-Lactate + Reduced glutathione + H+ in the cytosol. Hydroxyacylglutathione hydrolase (EC 3.1.2.6), encoded by TD01GL001769 or TD01GL002897. Rhea 25245, 25246; KEGG R01736; MetaNetX MNXR100353.
- Methylglyoxal + NADPH + H+ => Acetol cytosol + NADP+ in the cytosol. Aldose reductase (methylglyoxal) (EC 1.1.1.-), encoded by TD01GL000967 or TD01GL000396 or TD01GL000777. Rhea 27986, 27987; KEGG R02528; MetaNetX MNXR95788.
- Methylglyoxal + NADH + H+ => Acetol cytosol + NAD+ in the cytosol. Aldose reductase (methylglyoxal) (nadh), encoded by TD01GL001819.

Subsystem: Methylglyoxal Metabolism